Results_151006_Aerobic_0.25_iMM904_NADcorrected_1127_FTHFLm_g (tlawrence3/Tasmanian-Devil): Alternate Carbon Metabolism
Organism: Saccharomyces cerevisiae S288C
23 reactions and 37 genes.
The model file names no subsystems; reactions are grouped by the subsystem or pathway that their identifiers have in BiGG, VMH, KEGG or MetaCyc, so a group may be only a fragment of its pathway.

reaction | equation | compartment | EC | gene rule | PMID
1 3 beta glucan synthase | UDPglucose -> 1 3 beta D Glucan + H + UDP | cytosol | - | ((ELO2 [YCR034W] and GSC2 [YGR032W]) and GAS2 [YLR343W]) or ((ELO2 [YCR034W] and GSC2 [YGR032W]) and GAS3 [YMR215W]) or ((ELO2 [YCR034W] and FKS3 [YMR306W]) and GAS3 [YMR215W]) or ((ELO2 [YCR034W] and FKS1 [YLR342W]) and GAS4 [YOL132W]) or ((ELO2 [YCR034W] and FKS3 [YMR306W]) and GAS4 [YOL132W]) or ((ELO2 [YCR034W] and GSC2 [YGR032W]) and GAS5 [YOL030W]) or ((ELO2 [YCR034W] and FKS1 [YLR342W]) and GAS5 [YOL030W]) or ((ELO2 [YCR034W] and FKS3 [YMR306W]) and GAS5 [YOL030W]) or ((ELO2 [YCR034W] and FKS1 [YLR342W]) and GAS2 [YLR343W]) or ((ELO2 [YCR034W] and FKS3 [YMR306W]) and GAS2 [YLR343W]) or ((ELO2 [YCR034W] and GSC2 [YGR032W]) and GAS4 [YOL132W]) or ((ELO2 [YCR034W] and FKS1 [YLR342W]) and GAS3 [YMR215W]) or ((ELO2 [YCR034W] and GSC2 [YGR032W]) and GAS1 [YMR307W]) or ((ELO2 [YCR034W] and FKS1 [YLR342W]) and GAS1 [YMR307W]) or ((ELO2 [YCR034W] and FKS3 [YMR306W]) and GAS1 [YMR307W]) | -
Acetaldehyde condensation | 2 Acetaldehyde -> R Acetoin | cytosol | - | PDC1 [YLR044C] or PDC6 [YGR087C] or PDC5 [YLR134W] | -
Aldehyde dehydrogenase (acetaldehyde, NADP) | Acetaldehyde + H2O + NADP+ -> Acetate + 2 H + Nicotinamide adenine dinucleotide phosphate reduced | cytosol | 1.2.1.-, 1.2.1.4, 1.2.1.5 | ALD6 [YPL061W] | -
Glucosamine-6-phosphate deaminase | D Glucosamine 6 phosphate + H2O -> D Fructose 6 phosphate + Ammonium | cytosol | 3.5.99.6 | - | -
Mannose-6-phosphate isomerase | D Mannose 6 phosphate <-> D Fructose 6 phosphate | cytosol | 5.3.1.8 | PMI40 [YER003C] | -
Glycogen synthase  UDPGlc | UDPglucose -> Glycogen + H + UDP | cytosol | - | (GLG1 [YKR058W] and GSY2 [YLR258W]) or (GLG1 [YKR058W] and GSY1 [YFR015C]) or (GLG2 [YJL137C] and GSY1 [YFR015C]) or (GLG2 [YJL137C] and GSY2 [YLR258W]) | -
Glucan 1 4 alpha glucosidase | Glycogen + H2O -> D_Glucose | cytosol | - | GDB1 [YPR184W] | -
Glycogen  starch  synthase | H2O + UDPglucose -> 1 4 alpha D Glucosyl n + H + UDP | cytosol | - | (GLG1 [YKR058W] and GSY1 [YFR015C]) or (GLG2 [YJL137C] and GSY1 [YFR015C]) or (GLG1 [YKR058W] and GSY2 [YLR258W]) or (GLG2 [YJL137C] and GSY2 [YLR258W]) | -
1 4 alpha glucan branching enzyme | 1 4 alpha D Glucosyl n -> Glycogen + H2O | cytosol | - | GLC3 [YEL011W] | -
Hexokinase (D-mannose:ATP) | ATP + D_Mannose -> ADP + H + D Mannose 6 phosphate | cytosol | 2.7.1.1, 2.7.1.7 | HXK1 [YFR053C] or HXK2 [YGL253W] | -
Phosphomannomutase | D Mannose 1 phosphate <-> D Mannose 6 phosphate | cytosol | 5.4.2.8 | SEC53 [YFL045C] | -
Hexokinase (D-fructose:ATP) | ATP + D_Fructose -> ADP + D Fructose 6 phosphate + H | cytosol | 2.7.1.1, 2.7.1.4 | HXK1 [YFR053C] or HXK2 [YGL253W] | -
Lactaldehyde dehydrogenase | H2O + L_Lactaldehyde + NAD+ -> 2 H + L_Lactate + Nicotinamide adenine dinucleotide reduced | cytosol | 1.2.1.22 | - | -
Phosphoglucomutase | D Glucose 1 phosphate <-> D Glucose 6 phosphate | cytosol | 5.4.2.2, 5.4.2.5, 5.4.2.8 | PGM1 [YKL127W] or PGM2 [YMR105C] | -
Alpha,alpha-trehalose-phosphate synthase (UDP-forming) | D Glucose 6 phosphate + UDPglucose -> H + alpha alpha Trehalose 6 phosphate + UDP | cytosol | 2.4.1.15 | (TPS1 [YBR126C] and TPS2 [YDR074W] and TSL1 [YML100W]) or (TPS1 [YBR126C] and TPS2 [YDR074W] and TPS3 [YMR261C]) | -
Trehalose-phosphatase | H2O + alpha alpha Trehalose 6 phosphate -> Phosphate + Trehalose | cytosol | 3.1.3.12 | (TPS1 [YBR126C] and TPS2 [YDR074W] and TSL1 [YML100W]) or (TPS1 [YBR126C] and TPS2 [YDR074W] and TPS3 [YMR261C]) | -
Alpha,alpha-trehalase | H2O + Trehalose -> 2 D_Glucose | cytosol | 3.2.1.28 | NTH1 [YDR001C] or NTH2 [YBR001C] | -
Phosphopentomutase | alpha D Ribose 1 phosphate <-> alpha D Ribose 5 phosphate | cytosol | 5.4.2, 5.4.2.2, 5.4.2.7 | PGM1 [YKL127W] or PGM2 [YMR105C] | -
L sorbitol dehydrogenase  L sorbose producing | NAD+ + L_Sorbitol -> H + Nicotinamide adenine dinucleotide reduced + L_Sorbose | cytosol | 1.1.1.14 | SOR1 [YJR159W] | -
Alpha alpha trehalase  vacuolar | H2O + Trehalose -> 2 D_Glucose | vacuole | 3.2.1.28 | ATH1 [YPR026W] | -
Xylulokinase | ATP + D_Xylulose -> ADP + H + D Xylulose 5 phosphate | cytosol | 2.7.1.17 | XKS1 [YGR194C] | -
Glycerol-3-phosphatase | Glycerol 3 phosphate + H2O -> Glycerol + Phosphate | cytosol | 3.1.3.2, 3.1.3.21 | GPP2 [YER062C] or GPP1 [YIL053W] | -
Glycerol kinase | ATP + Glycerol -> ADP + Glycerol 3 phosphate + H | cytosol | 2.7.1.30 | GUT1 [YHL032C] | -

Genes: ELO2, GSC2, GAS2, GAS3, FKS3, FKS1, GAS4, GAS5, GAS1, PDC1, PDC6, PDC5, ALD6, GPP2, GPP1, GLC3, GDB1, GLG1, GSY2, GSY1, GLG2, GUT1, HXK1, HXK2, PMI40, PGM1, PGM2, SEC53, SOR1, TPS1, TPS2, TSL1, TPS3, NTH1, NTH2, ATH1, XKS1